One subsystem of output_pathwaytools_LF82 (PaulineGHG/aucomana), a genome-scale metabolic model of an organism or community that the file does not name: 3 reactions and 3 genes.

reaction | equation | compartment | EC | gene rule | PMID
NadPH-dependent 7-cyano-7-deazaguanine reductase | preQ0 + 2 NADPH + 3 H+ -> preQ1 + 2 NADP+ | cytosol | - | LF82_1806 | -
Queuine tRNA-ribosyltransferase | a guanine34 in tRNA + preQ1 -> a 7-aminomethyl-7-deazaguanosine34 in tRNA + guanine | cytosol | - | LF82_2245 | -
S-adenosylmethionine:tRNA ribosyltransferase-isomerase | S-adenosyl-L-methionine + a 7-aminomethyl-7-deazaguanosine34 in tRNA -> an epoxyqueuosine34 in tRNA + adenine + L-methionine + H+ | cytosol | - | LF82_1804 | -

Subsystem: queuosine biosynthesis